Phenylalanine, tyrosine and tryptophan biosynthesis in Candidatus Endolissoclinum patella L2
Subsystem of Path2Models BMID000000142185, a genome-scale metabolic model of Candidatus Endolissoclinum patella L2. It holds 8 reactions and 3 genes.
The model assigns no subsystems; reactions are grouped by the KEGG pathway of their KEGG reaction, so a group may be only a fragment of its pathway. Arrows are two-way because the pipeline did not curate directions.

- 2-oxoglutarate + L-tyrosine zwitterion ⇌ 3-(4-hydroxyphenyl)pyruvate + L-glutamate in the intracellular. L-tyrosine:2-oxoglutarate aminotransferase (EC 2.6.1.1, 2.6.1.5, 2.6.1.57, 2.6.1.9), encoded by A1OE_1367 or A1OE_741.
- H(+) + H2O + dioxygen + L-tyrosine zwitterion ⇌ H(+) + NH4(+) + 3-(4-hydroxyphenyl)pyruvate + hydrogen peroxide in the intracellular. L-Tyrosine:oxygen oxidoreductase (deaminating) (EC 1.4.3.2), encoded by A1OE_1367 or A1OE_741.
- pyruvate + L-tyrosine zwitterion ⇌ 3-(4-hydroxyphenyl)pyruvate + L-alanine zwitterion in the intracellular. L-tyrosine:pyruvate aminotransferase (EC 2.6.1.58), encoded by A1OE_1367 or A1OE_741.
- pyruvate + L-phenylalanine ⇌ keto-phenylpyruvate + L-alanine zwitterion in the intracellular. L-phenylalanine:pyruvate aminotransferase (EC 2.6.1.58), encoded by A1OE_1367 or A1OE_741.
- 2-oxoglutarate + L-phenylalanine ⇌ keto-phenylpyruvate + L-glutamate in the intracellular. L-Phenylalanine:2-oxoglutarate aminotransferase (EC 2.6.1.1, 2.6.1.24, 2.6.1.42, 2.6.1.5, 2.6.1.57, 2.6.1.58, 2.6.1.60, 2.6.1.7, 2.6.1.9), encoded by A1OE_741 or A1OE_1367.
- H2O + NAD(+) + L-phenylalanine ⇌ H(+) + NADH(2-) + NH4(+) + keto-phenylpyruvate in the intracellular. L-phenylalanine:NAD+ oxidoreductase (deaminating) (EC 1.4.1.20, 1.4.1.9), encoded by A1OE_1367 or A1OE_741.
- H2O + dioxygen + L-phenylalanine ⇌ NH4(+) + keto-phenylpyruvate + hydrogen peroxide in the intracellular. L-Phenylalanine:oxygen oxidoreductase (deaminating) (EC 1.4.3.2), encoded by A1OE_1367 or A1OE_741.
- 3-phosphoshikimate + phosphoenolpyruvate ⇌ 5-O-(1-carboxylatovinyl)-3-phosphonatoshikimate + phosphate in the intracellular. Phosphoenolpyruvate:3-phosphoshikimate 5-O-(1-carboxyvinyl)-transferase (EC 2.5.1.19), encoded by A1OE_1427.